AGORA2 Helicobacter pylori Hp H 21: Lipopolysaccharide biosynthesis
Organism: Helicobacter pylori Hp H 21
31 reactions and 23 genes.
Reactions are grouped by the subsystem they have in other AGORA2 strains.

reaction | equation | compartment | EC | gene rule | PMID
KDOPSr: 3-deoxy-D-manno-octulosonic-acid 8-phosphate synthease, reversible | D-Arabinose 5-phosphate + H2O + Phosphoenolpyruvate ⇌ 3-Deoxy-D-manno-octulosonate 8-phosphate + phosphate | cytoplasm | 2.5.1.55 | AYS33_RS00190 | -
KDOPP: 3-deoxy-manno-octulosonate-8-phosphatase | H2O + 3-Deoxy-D-manno-octulosonate 8-phosphate → 3-Deoxy-D-manno-2-octulosonate + phosphate | cytoplasm | 3.1.3.45 | WP_000593674.1 or AYS33_RS00080 | -
KDOCT2: 3-deoxy-manno-octulosonate cytidylyltransferase | CTP + 3-Deoxy-D-manno-2-octulosonate → CMP-3-deoxy-D-manno-octulosonate + Diphosphate | cytoplasm | 2.7.7.38 | AYS33_RS01340 or AYS33_RS05495 or WP_000656957.1 or AYS33_RS04080 or AYS33_RS01260 or AYS33_RS07760 | -
CDOSKT: 3-deoxy-D-manno-octulosonic acid transferase | CMP-3-deoxy-D-manno-octulosonate + KDO-lipid IV(A) ⇌ CMP + H+ + KDO(2)-lipid IV(A) | cytoplasm | 2.4.99.13 | - | -
EDTXS1: Endotoxin Synthesis (lauroyl transferase) | Dodecanoyl-ACP (n-C12:0ACP) + KDO(2)-lipid IV(A) → acyl carrier protein + KDO(2)-lipid IV(A) with laurate | cytoplasm | 2.3.1.- | AYS33_RS01590 | -
EDTXS2: Endotoxin Synthesis (myristoyl transferase) | KDO(2)-lipid IV(A) with laurate + Myristoyl-ACP (n-C14:0ACP) → acyl carrier protein + KDO(2)-lipid (A) | cytoplasm | 2.3.1.- | - | -
HEPT1: heptosyltransferase I (LPS core synthesis) | ADP-L-glycero-D-manno-heptose + KDO(2)-lipid (A) → ADP + H+ + heptosyl-kdo2-lipidA | cytoplasm | 2.4.1.- | WP_000684618.1 or AYS33_RS01585 | -
HEPT2: heptosyltransferase II (LPS core synthesis) | ADP-L-glycero-D-manno-heptose + heptosyl-kdo2-lipidA → ADP + H+ + heptosyl-heptosyl-kdo2-lipidA | cytoplasm | 2.4.1.- | AYS33_RS06360 or AYS33_RS05850 | -
HEPK1: LPS heptose kinase I (LPS core synthesis) | ATP + heptosyl-heptosyl-kdo2-lipidA → ADP + H+ + phospho-heptosyl-heptosyl-kdo2-lipidA | cytoplasm | 2.7.1.166 | - | -
HEPT3: heptosyltransferase III (LPS core synthesis) | ADP-L-glycero-D-manno-heptose + phospho-heptosyl-heptosyl-kdo2-lipidA → ADP + H+ + heptosyl-phospho-heptosyl-heptosyl-kdo2-lipidA | cytoplasm | 2.4.1.- | - | -
HEPK2: LPS heptose kinase II (LPS core synthesis) | ATP + heptosyl-phospho-heptosyl-heptosyl-kdo2-lipidA → ADP + H+ + phospho-heptosyl-phospho-heptosyl-heptosyl-kdo2-lipidA | cytoplasm | 2.7.1.167 | - | -
MOAT3C: 3-deoxy-D-manno-octulosonic acid transferase III (LPS core biosynthesis) | CMP-3-deoxy-D-manno-octulosonate + phospho-heptosyl-phospho-heptosyl-heptosyl-kdo2-lipidA → CMP + H+ + kdo-phospho-heptosyl-phospho-heptosyl-heptosyl-kdo2-lipidA | cytoplasm | 2.4.99.12 | - | -
RHAT1: rhamnosyltransferase I (LPS core biosynthesis) | dTDP-L-rhamnose + kdo-phospho-heptosyl-phospho-heptosyl-heptosyl-kdo2-lipidA → dTDP + H+ + inner core oligosaccharide lipid A (E coli) | cytoplasm | 2.4.1.- | - | -
GLCTR1: glucosyltransferase I (LPS core synthesis) | inner core oligosaccharide lipid A (E coli) + UDPglucose → glucosyl-inner core oligosaccharide lipid A + H+ + UDP | cytoplasm | 2.4.1.- | - | -
GALT1: galactosyltransferase I (LPS core synthesis) | glucosyl-inner core oligosaccharide lipid A + UDPglucose → galactosyl-glucosyl-inner core oligosaccharide lipid A + H+ + UDP | cytoplasm | 2.4.1.- | - | -
GLCTR2: glucosyltransferase II (LPS core synthesis) | galactosyl-glucosyl-inner core oligosaccharide lipid A + UDPglucose → glucosyl-galactosyl-glucosyl-inner core oligosaccharide lipid A + H+ + UDP | cytoplasm | 2.4.1.- | - | -
GLCTR3: glucosyltransferase III (LPS core synthesis) | glucosyl-galactosyl-glucosyl-inner core oligosaccharide lipid A + UDPglucose → glucosyl-glucosyl-galactosyl-glucosyl-inner core oligosaccharide lipid A + H+ + UDP | cytoplasm | 2.4.1.- | - | -
HEPT4: heptosyltransferase IV (LPS core synthesis) | ADP-L-glycero-D-manno-heptose + glucosyl-glucosyl-galactosyl-glucosyl-inner core oligosaccharide lipid A → ADP + core oligosaccharide lipid A + H+ | cytoplasm | 2.4.1.56 | - | -
MOAT: 3-deoxy-D-manno-octulosonic acid transferase | CMP-3-deoxy-D-manno-octulosonate + 2,3,23-Tetrakis(beta-hydroxymyristoyl)-D-glucosaminyl-1,6-beta-D-glucosamine 1,4-bisphosphate → CMP + H+ + KDO-lipid IV(A) | cytoplasm | 2.4.99.12 | - | -
KDOS: 3-Deoxy-D-manno-octulosonate synthase | D-Arabinose + Pyruvate → 3-Deoxy-D-manno-2-octulosonate | cytoplasm | 4.1.2.23 | - | -
S7PIr: sedoheptulose 7-phosphate isomerase (reversible) | Sedoheptulose 7-phosphate ⇌ D-Glycero-D-manno-heptose 7-phosphate | cytoplasm | 5.3.1.- | - | -
GMHEPK: D-glycero-D-manno-heptose 7-phosphate kinase | ATP + D-Glycero-D-manno-heptose 7-phosphate → ADP + D-Glycero-D-manno-heptose 1,7-bisphosphate + H+ | cytoplasm | 2.7.1.167, 2.7.7.70 | - | -
GMHEPPA: D-glycero-D-manno-heptose 1,7-bisphosphate phosphatase | D-Glycero-D-manno-heptose 1,7-bisphosphate + H2O → D-Glycero-D-manno-heptose 1-phosphate + phosphate | cytoplasm | 3.1.3.82, 3.1.3.83 | AYS33_RS04835 | -
GMHEPAT: D-glycero-D-manno-hepose 1-phosphate adenyltransferase | ATP + D-Glycero-D-manno-heptose 1-phosphate + H+ → ADP-D-glycero-D-manno-heptose + Diphosphate | cytoplasm | 2.7.1.167, 2.7.7.70 | - | -
AGMHE: ADP-D-glycero-D-manno-heptose epimerase | ADP-D-glycero-D-manno-heptose → ADP-L-glycero-D-manno-heptose | cytoplasm | 5.1.3.20 | AYS33_RS04830 | -
TDPDRRr: dTDP-4-dehydrorhamnose reductase, reversible | dTDP-4-dehydro-6-deoxy-L-mannose(2-) + H+ + NADPH ⇌ dTDP-L-rhamnose + NADP+ | cytoplasm | 1.1.1.133 | - | -
UHGADA: UDP-3-O-acetylglucosamine deacetylase | H2O + UDP-3-O-(3-hydroxytetradecanoyl)-N-acetylglucosamine → Acetate + UDP-3-O-(3-hydroxytetradecanoyl)-D-glucosamine | cytoplasm | 3.5.1.108 | WP_000815182.1 or AYS33_RS02150 | -
U23GAAT: UDP-3-O-(3-hydroxymyristoyl)glucosamine acyltransferase | (R)-3-Hydroxytetradecanoyl-[acyl-carrier protein] + UDP-3-O-(3-hydroxytetradecanoyl)-D-glucosamine → acyl carrier protein + H+ + UDP-2,3-bis(3-hydroxytetradecanoyl)glucosamine | cytoplasm | 2.3.1.191 | AYS33_RS01155 | -
LPADSS: Lipid A disaccaride synthase | 2,3-Bis(3-hydroxytetradecanoyl)-beta-D-glucosaminyl 1-phosphate + UDP-2,3-bis(3-hydroxytetradecanoyl)glucosamine → H+ + Lipid A Disaccharide + UDP | cytoplasm | 2.4.1.182 | AYS33_RS04870 or WP_001142272.1 | -
TDSK: Tetraacyldisaccharide 4kinase | ATP + Lipid A Disaccharide → ADP + H+ + 2,3,23-Tetrakis(beta-hydroxymyristoyl)-D-glucosaminyl-1,6-beta-D-glucosamine 1,4-bisphosphate | cytoplasm | 2.7.1.130 | AYS33_RS01825 or WP_000833864.1 | -
USHD: UDP-sugar hydrolase | H2O + UDP-2,3-bis(3-hydroxytetradecanoyl)glucosamine → 2 H+ + 2,3-Bis(3-hydroxytetradecanoyl)-beta-D-glucosaminyl 1-phosphate + UMP | cytoplasm | 3.6.1.45 | - | -